poly(ribitol phosphate) wall teichoic acid biosynthesis II (S. aureus) in an organism or community that the file does not name
Subsystem of B_wexlerae (DriesClose/Validation-PaRMMoSaHN), a genome-scale metabolic model of an organism or community that the file does not name. It holds 4 reactions and 28 genes.

reaction | equation | compartment | EC | gene rule | PMID
rxn00062_c0: ATP phosphohydrolase (protein-secreting) | H2O + ATP => Phosphate + H+ + ADP | cytosol | 7.1.2.2, 3.6.3.14 | ((KMAKEL_06600 or KMAKEL_11590) and (KMAKEL_06610 or KMAKEL_09005 or KMAKEL_11580)) or KMAKEL_00360 or KMAKEL_00365 or KMAKEL_01785 or KMAKEL_03635 or KMAKEL_03825 or KMAKEL_05075 or KMAKEL_05205 or KMAKEL_10605 or KMAKEL_10610 or KMAKEL_11285 or KMAKEL_11385 or KMAKEL_12725 or KMAKEL_14050 or KMAKEL_14275 or KMAKEL_14280 or KMAKEL_17835 or KMAKEL_17840 or KMAKEL_17950 or KMAKEL_18135 or KMAKEL_18150 or KMAKEL_18790 or KMAKEL_18795 or KMAKEL_19670 | -
rxn10194_c0: Teichoic acid (unsubstituted) export | Prenol-45n teichoic acid + Peptidoglycan polymer (n-1 subunits) <=> H+ + Undecaprenylphosphate + glycerol teichoic acid (n=45), linked, unsubstituted | cytosol | 7.5.2.4, 3.6.3.40 | KMAKEL_05205 or KMAKEL_17950 | -
rxn10195_c0: Teichoic acid (glucose substituted) export | Peptidoglycan polymer (n-1 subunits) + Prenol-45n teichoic acid-glucose substituted <=> H+ + Undecaprenylphosphate + glycerol teichoic acid (n=45), linked, glucose substituted | cytosol | 7.5.2.4, 3.6.3.40 | KMAKEL_05205 or KMAKEL_17950 | -
rxn10196_c0: Teichoic acid (D-alanine substituted) export | Peptidoglycan polymer (n-1 subunits) + Prenol-45n teichoic acid-alanine substituted <=> H+ + Undecaprenylphosphate + glycerol teichoic acid (n=45), linked, D-ala substituted | cytosol | 7.5.2.4, 3.6.3.40 | KMAKEL_05205 or KMAKEL_17950 | -

Genes: KMAKEL_06600, KMAKEL_11590, KMAKEL_06610, KMAKEL_09005, KMAKEL_11580, KMAKEL_00360, KMAKEL_00365, KMAKEL_01785, KMAKEL_03635, KMAKEL_03825, KMAKEL_05075, KMAKEL_05205, KMAKEL_10605, KMAKEL_10610, KMAKEL_11285, KMAKEL_11385, KMAKEL_12725, KMAKEL_14050, KMAKEL_14275, KMAKEL_14280, KMAKEL_17835, KMAKEL_17840, KMAKEL_17950, KMAKEL_18135, KMAKEL_18150, KMAKEL_18790, KMAKEL_18795, KMAKEL_19670